Lactobacillus rhamnosus strain Lrh38 (Tjmoutinho/Lactobacillus): Galactose metabolism
Organism: Lacticaseibacillus rhamnosus
17 reactions and 29 genes.
The model file names no subsystems; reactions are grouped by the subsystem or pathway that their identifiers have in BiGG, VMH, KEGG or MetaCyc, so a group may be only a fragment of its pathway.

1. D-Galactonate hydro-lyase, EC 4.2.1.6
   D-Galactonate -> H2O + 2-Dehydro-3-deoxy-D-galactonate  (cytosol)
   Genes: 47715_._279_._peg_._2019 or 47715_._279_._peg_._2019

2. UDPglucose 4-epimerase, EC 5.1.3.2
   UDP-glucose <-> UDP-galactose  (cytosol)
   Genes: 47715_._279_._peg_._1805 or 47715_._279_._peg_._2

3. UDP-D-galactopyranose furanomutase, EC 5.4.99.9
   UDP-galactose <-> UDP-D-galacto-1,4-furanose  (cytosol)
   Genes: 47715_._279_._peg_._852

4. UTP:alpha-D-galactose-1-phosphate uridylyltransferase, EC 2.7.7.10
   UTP + D-Galactose 1-phosphate <-> PPi + UDP-galactose  (cytosol)
   Genes: 47715_._279_._peg_._1804

5. a-galactosidase (stachyose), EC 3.2.1.22
   H2O + Stachyose -> Galactose + Melitose  (cytosol)
   Genes: 47715_._279_._peg_._534 or 47715_._279_._peg_._824

6. melibiose galactohydrolase, EC 3.2.1.22
   H2O + Melibiose <-> D-Glucose + Galactose  (cytosol)
   Genes: 47715_._279_._peg_._534 or 47715_._279_._peg_._824

7. ATP:D-galactose 1-phosphotransferase, EC 2.7.1.6
   ATP + Galactose <-> ADP + H+ + D-Galactose 1-phosphate  (cytosol)
   Genes: 47715_._279_._peg_._1806

8. Raffinose galactohydrolase, EC 3.2.1.22
   H2O + Melitose -> Sucrose + Galactose  (cytosol)
   Genes: 47715_._279_._peg_._534 or 47715_._279_._peg_._824

9. sucrose glucohydrolase, EC 3.2.1.10, 3.2.1.20, 3.2.1.48
   H2O + Sucrose -> D-Glucose + D-Fructose  (cytosol)
   Genes: 47715_._279_._peg_._632 or (47715_._279_._peg_._2007 or 47715_._279_._peg_._382 or 47715_._279_._peg_._650) or (47715_._279_._peg_._2031 or 47715_._279_._peg_._2703 or 47715_._279_._peg_._2769)

10. Lactose 6-phosphate 6-phosphogalactohydrolase, EC 3.2.1.85
   H2O + Lactose-6-phosphate -> beta-D-Glucose + 6-Phospho-D-galactose  (cytosol)
   Genes: 47715_._279_._peg_._1808 or 47715_._279_._peg_._1809

11. D-Galactose 6-phosphate ketol-isomerase, EC 5.3.1.26
   6-Phospho-D-galactose <-> D-Tagatose 6-phosphate  (cytosol)
   Genes: 47715_._279_._peg_._1792 or 47715_._279_._peg_._1793

12. UTP:D-Tagatose 6-phosphate 1-phosphotransferase, EC 2.7.1.11
   UTP + D-Tagatose 6-phosphate <-> UDP + H+ + D-Tagatose 1,6-biphosphate  (cytosol)
   Genes: 47715_._279_._peg_._1968

13. CTP:D-Tagatose 6-phosphate 1-phosphotransferase, EC 2.7.1.11
   CTP + D-Tagatose 6-phosphate <-> H+ + CDP + D-Tagatose 1,6-biphosphate  (cytosol)
   Genes: 47715_._279_._peg_._1968

14. ATP:D-tagatose-6-phosphate 1-phosphotransferase, EC 2.7.1.11, 2.7.1.144, 2.7.1.56
   ATP + D-Tagatose 6-phosphate <-> ADP + H+ + D-Tagatose 1,6-biphosphate  (cytosol)
   Genes: ((47715_._279_._peg_._1005 or 47715_._279_._peg_._1795 or 47715_._279_._peg_._2036) and 47715_._279_._peg_._2625) or 47715_._279_._peg_._2639 or 47715_._279_._peg_._1968 or 47715_._279_._peg_._1806

15. ITP:D-Tagatose 6-phosphate 1-phosphotransferase, EC 2.7.1.11
   ITP + D-Tagatose 6-phosphate <-> H+ + IDP + D-Tagatose 1,6-biphosphate  (cytosol)
   Genes: 47715_._279_._peg_._1968

16. D-tagatose 1,6-bisphosphate D-glyceraldehyde-3-phosphate-lyase (glycerone-phosphate-forming), EC 4.1.2.40
   D-Tagatose 1,6-biphosphate <-> Glycerone-phosphate + Glyceraldehyde3-phosphate  (cytosol)
   Genes: 47715_._279_._peg_._1794 or 47715_._279_._peg_._320 or 47715_._279_._peg_._325 or 47715_._279_._peg_._738

17. rxn03838, EC 3.2.1.22
   H2O + Manninotriose -> Galactose + Melibiose  (cytosol)
   Genes: 47715_._279_._peg_._534 or 47715_._279_._peg_._824